Galactose metabolism in Clostridium perfringens CPE str F4969
Subsystem of AGORA2 Clostridium perfringens CPE str F4969, a genome-scale metabolic model of Clostridium perfringens CPE str F4969, version 2.01. It holds 9 reactions and 17 genes.

- 2-Dehydro-3-deoxy-D-galactonate 6-phosphate <=> Glyceraldehyde 3-phosphate + Pyruvate in the cytosol. 2-dehydro-3-deoxy-6-phosphogalactonate aldolase (EC 4.1.2.21), encoded by AC5_RS14000.
- D-Tagatose 1,6-biphosphate <=> Dihydroxyacetone phosphate + Glyceraldehyde 3-phosphate in the cytosol. Tagatose-bisphosphate aldolase (EC 4.1.2.40), encoded by AC5_RS12735.
- 3-Ketolactose + H2O <=> 3-Keto-beta-D-galactose + beta D-glucose in the cytosol. 3-Ketolactose galactohydrolase, encoded by AC5_RS01455 or AC5_RS05300 or WP_003467208.1 or WP_003468847.1 or WP_042262048.1 or AC5_RS10310 or AC5_RS03900.
- H2O + Lactose => D-Galactose + D-glucose in the cytosol. b-galactosidase (EC 3.2.1.23), encoded by (AC5_RS10310 or AC5_RS03900 or WP_042262048.1 or WP_003468847.1 or WP_003467208.1 or AC5_RS05300 or AC5_RS01455) or (WP_042262048.1 or WP_003468847.1 or WP_003467208.1 or AC5_RS01455 or AC5_RS05300 or AC5_RS03900 or AC5_RS10310).
- ATP + D-Galactose => ADP + D-galactopyranose 1-phosphate + H+ in the cytosol. Galactokinase (EC 2.7.1.6), encoded by AC5_RS13150 or WP_003469784.1.
- D-galactopyranose 1-phosphate + H+ + UTP <=> Diphosphate + UDP-D-galactose(2-) in the cytosol. Galactose-1-Phosphate Uridylyltransferase (EC 2.7.7.10, 2.7.7.64), encoded by AC5_RS13145.
- UDPglucose <=> UDP-D-galactose(2-) in the cytosol. UDPglucose 4-Epimerase (EC 5.1.3.2), encoded by AC5_RS01825 or WP_004457414.1 or AC5_RS02725.
- D-galactopyranose 1-phosphate + UDPglucose <=> D-Glucose 1-phosphate + UDP-D-galactose(2-) in the cytosol. UDPglucose-Hexose-1-Phosphate Uridylyltransferase (EC 2.7.7.12), no gene assigned.
- D-Glucose 1-phosphate + H+ + UTP <=> Diphosphate + UDPglucose in the cytosol. UTP-Glucose-1-Phosphate Uridylyltransferase (EC 2.7.7.9), encoded by galU [WP_003455278.1] or AC5_RS01820.

Genes: AC5_RS14000, AC5_RS13150, WP_003469784.1, AC5_RS13145, galU, AC5_RS01820, AC5_RS01455, AC5_RS05300, WP_003467208.1, WP_003468847.1, WP_042262048.1, AC5_RS10310, AC5_RS03900, AC5_RS12735, AC5_RS01825, WP_004457414.1, AC5_RS02725